Tepidimicrobiaceae_MAG_12__testmultiplegenomes_RAST_fbamodel_SEED_model (TheMEMOLab/SalmonMicrobialGenomeAtlas_SMGA): Reactions with no subsystem (part 1 of 2)
Organism: an organism or community that the file does not name
134 reactions and 116 genes.

reaction | equation | compartment | EC | gene rule | PMID
rxn08792_c0: lactate oxidation | L-Lactate + Ubiquinone-8 → Pyruvate + Ubiquinol-8 | cytosol_0 | 1.1.2.3 | Tepidimicrobiaceae_MAG_12__testmultiplegenomes.RAST.CDS.1529 | -
rxn00558_c0: D glucose 6 phosphate aldose ketose isomerase | D-glucose-6-phosphate ⇌ D-fructose-6-phosphate | cytosol_0 | 5.3.1.9 | Tepidimicrobiaceae_MAG_12__testmultiplegenomes.RAST.CDS.302 or Tepidimicrobiaceae_MAG_12__testmultiplegenomes.RAST.CDS.1268 | -
rxn01241_c0: Dihydrolipoamide:NAD+ oxidoreductase | NAD + Dihydrolipoamide ⇌ NADH + H+ + Lipoamide | cytosol_0 | 1.8.1.4 | Tepidimicrobiaceae_MAG_12__testmultiplegenomes.RAST.CDS.883 | -
rxn10298_c0: palmitoyl-lipoteichoic acid synthesis (n=24), linked, glucose substituted | 24 UDP-glucose + Palmitoyllipoteichoic acid (n=24), linked, unsubstituted ⇌ 24 UDP + Palmitoyllipoteichoic acid (n=24), linked, glucose substituted | cytosol_0 | 2.4.1.52 | Tepidimicrobiaceae_MAG_12__testmultiplegenomes.RAST.CDS.1453 or Tepidimicrobiaceae_MAG_12__testmultiplegenomes.RAST.CDS.549 | -
rxn13783_c0: DNA replication | → DNA replication | cytosol_0 | - | (Tepidimicrobiaceae_MAG_12__testmultiplegenomes.RAST.CDS.783 or Tepidimicrobiaceae_MAG_12__testmultiplegenomes.RAST.CDS.446) or (Tepidimicrobiaceae_MAG_12__testmultiplegenomes.RAST.CDS.692 and Tepidimicrobiaceae_MAG_12__testmultiplegenomes.RAST.CDS.1489 and (Tepidimicrobiaceae_MAG_12__testmultiplegenomes.RAST.CDS.1198 or Tepidimicrobiaceae_MAG_12__testmultiplegenomes.RAST.CDS.1197) and Tepidimicrobiaceae_MAG_12__testmultiplegenomes.RAST.CDS.1596 and Tepidimicrobiaceae_MAG_12__testmultiplegenomes.RAST.CDS.712 and Tepidimicrobiaceae_MAG_12__testmultiplegenomes.RAST.CDS.1245 and Tepidimicrobiaceae_MAG_12__testmultiplegenomes.RAST.CDS.1522 and Tepidimicrobiaceae_MAG_12__testmultiplegenomes.RAST.CDS.1575 and Tepidimicrobiaceae_MAG_12__testmultiplegenomes.RAST.CDS.1579 and (Tepidimicrobiaceae_MAG_12__testmultiplegenomes.RAST.CDS.170 or Tepidimicrobiaceae_MAG_12__testmultiplegenomes.RAST.CDS.188 or Tepidimicrobiaceae_MAG_12__testmultiplegenomes.RAST.CDS.173)) or (Tepidimicrobiaceae_MAG_12__testmultiplegenomes.RAST.CDS.1017 or Tepidimicrobiaceae_MAG_12__testmultiplegenomes.RAST.CDS.294) | -
bio1: GramNegativeBiomass auto biomass | 0.00280616 10-Formyltetrahydrofolate + 0.0311453 Phosphatidylglycerol dioctadecanoyl + 0.00280616 Co2+ + 0.427934 L-Alanine + 0.00280616 UDP-N-acetylglucosamine + 0.184355 L-Proline + 0.00280616 FMN + 0.135407 GTP + 0.00280616 Siroheme + 0.00280616 Fe2+ + 0.241799 L-Isoleucine + 0.375389 L-Leucine + 0.00280616 FAD + 0.00280616 GSH + 0.00280616 BIOT + 0.00280616 5-Methyltetrahydrofolate + RNA transcription + 0.00280616 Cu2+ + 0.00280616 Calomide + 0.00280616 Mg + 0.00280616 Sulfate + 0.0109279 dGTP + 0.0211187 TTP + 0.00280616 Putrescine + 0.00280616 Riboflavin + 0.00280616 NAD + 0.50987 Glycine + DNA replication + 0.120677 L-Tyrosine + 0.219088 L-Glutamate + 35.5403 H2O + Protein biosynthesis + 0.00280616 ACP + 0.0109279 dCTP + 0.00280616 Tetrahydrofolate + 0.285438 L-Lysine + 0.00280616 Ubiquinone-8 + 0.211073 L-Threonine + 0.0311453 phosphatidylethanolamine dioctadecanoyl + 0.00280616 Pyridoxal phosphate + 0.00280616 Cl- + 0.0211187 dATP + 0.0908319 UTP + 0.0841036 CTP + 0.00280616 Heme + 0.0761465 L-Cysteine + 0.200831 L-Aspartate + 0.00280616 Spermidine + 0.00280616 K+ + 0.0250106 Bactoprenyl diphosphate + 0.00280616 S-Adenosyl-L-methionine + 0.00280616 Zn2+ + 0.00280616 2-Demethylmenaquinone 8 + 0.200831 L-Asparagine + 0.00280616 Mn2+ + 40.1102 ATP + 0.0250106 Peptidoglycan polymer (n subunits) + 0.246697 L-Arginine + 0.00280616 NADP + 0.00280616 fe3 + 0.00280616 Menaquinone 8 + 0.154519 L-Phenylalanine + 0.127801 L-Methionine + 0.0311453 Stearoylcardiolipin (B. subtilis) + 0.219088 L-Glutamine + 0.0792636 L-Histidine + 0.00280616 Ca2+ + 0.352233 L-Valine + 0.179456 L-Serine + 0.0250106 core oligosaccharide lipid A + 0.00280616 CoA + 0.0472019 L-Tryptophan + 0.00280616 TPP → 39.9972 Phosphate + 0.0250106 Peptidoglycan polymer (n-1 subunits) + 40 ADP + Biomass + 0.00280616 Dimethylbenzimidazole + 0.484611 PPi + 0.00280616 Cobinamide + 40 H+ + 0.00280616 apo-ACP | cytosol_0 | - | - | -
rxn10199_c0: Peptidoglycan subunit synthesis | Undecaprenyl-diphospho-N-acetylmuramoyl--N-acetylglucosamine-L-ala-D-glu-meso-2-6-diaminopimeloyl-D-ala-D-ala + Peptidoglycan polymer (n-1 subunits) ⇌ Bactoprenyl diphosphate + Peptidoglycan polymer (n subunits) | cytosol_0 | - | Tepidimicrobiaceae_MAG_12__testmultiplegenomes.RAST.CDS.1111 | -
rxn12637_c0: aminopeptidase | H2O + gly-asp-L ⇌ Glycine + L-Aspartate | cytosol_0 | 3.4.13.18 | Tepidimicrobiaceae_MAG_12__testmultiplegenomes.RAST.CDS.813 | -
rxn12846_c0: Gly-Phe aminopeptidase | H2O + Gly-Phe ⇌ Glycine + L-Phenylalanine | cytosol_0 | 3.4.11.2 | Tepidimicrobiaceae_MAG_12__testmultiplegenomes.RAST.CDS.813 | -
rxn12641_c0: aminopeptidase | H2O + L-alanylglycine ⇌ Glycine + L-Alanine | cytosol_0 | 3.4.13.18 | Tepidimicrobiaceae_MAG_12__testmultiplegenomes.RAST.CDS.813 | -
rxn12847_c0: Gly-Try aminopeptidase | H2O + Gly-Tyr ⇌ Glycine + L-Tyrosine | cytosol_0 | 3.4.11.2 | Tepidimicrobiaceae_MAG_12__testmultiplegenomes.RAST.CDS.813 | -
rxn12646_c0: aminopeptidase | H2O + Gly-Gln ⇌ Glycine + L-Glutamine | cytosol_0 | 3.4.13.18 | Tepidimicrobiaceae_MAG_12__testmultiplegenomes.RAST.CDS.813 | -
rxn12844_c0: Gly-Cys aminopeptidase | H2O + Gly-Cys ⇌ Glycine + L-Cysteine | cytosol_0 | 3.4.11.2 | Tepidimicrobiaceae_MAG_12__testmultiplegenomes.RAST.CDS.813 | -
rxn12634_c0: methionyl aminopeptidase | H2O + gly-glu-L ⇌ L-Glutamate + Glycine | cytosol_0 | - | Tepidimicrobiaceae_MAG_12__testmultiplegenomes.RAST.CDS.813 | -
rxn12640_c0: methionyl aminopeptidase | H2O + ala-L-glu-L ⇌ L-Glutamate + L-Alanine | cytosol_0 | - | Tepidimicrobiaceae_MAG_12__testmultiplegenomes.RAST.CDS.813 | -
rxn12644_c0: methionyl aminopeptidase | H2O + ala-L-Thr-L ⇌ L-Alanine + L-Threonine | cytosol_0 | - | Tepidimicrobiaceae_MAG_12__testmultiplegenomes.RAST.CDS.813 | -
rxn12639_c0: aminopeptidase | H2O + Ala-Gln ⇌ L-Alanine + L-Glutamine | cytosol_0 | 3.4.13.18 | Tepidimicrobiaceae_MAG_12__testmultiplegenomes.RAST.CDS.813 | -
rxn12633_c0: aminopeptidase | H2O + ala-L-asp-L ⇌ L-Alanine + L-Aspartate | cytosol_0 | 3.4.13.18 | Tepidimicrobiaceae_MAG_12__testmultiplegenomes.RAST.CDS.813 | -
rxn12642_c0: aminopeptidase | H2O + Ala-His ⇌ L-Alanine + L-Histidine | cytosol_0 | 3.4.13.18 | Tepidimicrobiaceae_MAG_12__testmultiplegenomes.RAST.CDS.813 | -
rxn12636_c0: methionyl aminopeptidase | H2O + H+ + met-L-ala-L ⇌ L-Alanine + L-Methionine | cytosol_0 | - | Tepidimicrobiaceae_MAG_12__testmultiplegenomes.RAST.CDS.813 | -
rxn07439_c0: L methionine thioredoxin disulfide S oxidoreductase L methionine R S oxide forming | H2O + L-Methionine + trdox ⇌ trdrd + L-Methionine (R)-S-oxide | cytosol_0 | 1.8.4.14 | Tepidimicrobiaceae_MAG_12__testmultiplegenomes.RAST.CDS.793 | -
rxn05733_c0: O3 acetyl L serine thiosulfate 2 amino 2 carboxyethyltransferase reducing L cysteine forming | H2S2O3 + O-Acetyl-L-serine + trdrd → Acetate + H+ + Sulfite + L-Cysteine + trdox | cytosol_0 | 2.5.1.47, 2.5.1.49 | Tepidimicrobiaceae_MAG_12__testmultiplegenomes.RAST.CDS.1216 | -
rxn07438_c0: peptide-methionine:thioredoxin-disulfide S-oxidoreductase | H2O + trdox + Peptide-L-methionine ⇌ trdrd + Peptide-L-methionine (R)-S-oxide | cytosol_0 | 1.8.4.12 | Tepidimicrobiaceae_MAG_12__testmultiplegenomes.RAST.CDS.550 | -
rxn12635_c0: aminopeptidase | H2O + Gly-Met ⇌ Glycine + L-Methionine | cytosol_0 | 3.4.13.18 | Tepidimicrobiaceae_MAG_12__testmultiplegenomes.RAST.CDS.813 | -
rxn12845_c0: Gly-Leu aminopeptidase | H2O + Gly-Leu ⇌ Glycine + L-Leucine | cytosol_0 | 3.4.11.2 | Tepidimicrobiaceae_MAG_12__testmultiplegenomes.RAST.CDS.813 | -
rxn12645_c0: methionyl aminopeptidase | H2O + gly-asn-L ⇌ Glycine + L-Asparagine | cytosol_0 | - | Tepidimicrobiaceae_MAG_12__testmultiplegenomes.RAST.CDS.813 | -
rxn08296_c0: diacylglycerol kinase (n-C14:1) | ATP + 1,2-Diacyl-sn-glycerol ditetradec-7-enoyl → ADP + 1,2-ditetradec-7-enoyl-sn-glycerol 3-phosphate | cytosol_0 | 2.7.1.107 | Tepidimicrobiaceae_MAG_12__testmultiplegenomes.RAST.CDS.970 | -
rxn08308_c0: CDP-diacylglycerol synthetase (n-C14:1) | CTP + 1,2-ditetradec-7-enoyl-sn-glycerol 3-phosphate → PPi + H+ + CDP-1,2-ditetradec-7-enoylglycerol | cytosol_0 | 2.7.7.41 | Tepidimicrobiaceae_MAG_12__testmultiplegenomes.RAST.CDS.946 | -
rxn09110_c0: Phosphatidylglycerol synthase (n-C14:1) | Glycerol-3-phosphate + CDP-1,2-ditetradec-7-enoylglycerol ⇌ CMP + Phosphatidylglycerophosphate ditetradec-7-enoyl | cytosol_0 | 2.7.8.5 | Tepidimicrobiaceae_MAG_12__testmultiplegenomes.RAST.CDS.477 | -
rxn10254_c0: anteisoheptadecanoyl-Diacylglycerol kinase | ATP + 1,2-Dianteisoheptadecanoyl-sn-glycerol ⇌ ADP + 1,2-dianteisoheptadecanoyl-sn-glycerol 3-phosphate | cytosol_0 | 2.7.1.107 | Tepidimicrobiaceae_MAG_12__testmultiplegenomes.RAST.CDS.970 | -
rxn10221_c0: anteisoheptadecanoyl-phosphatidate cytidylyltransferase | CTP + 1,2-dianteisoheptadecanoyl-sn-glycerol 3-phosphate → PPi + H+ + CDP-1,2-dianteisoheptadecanoylglycerol | cytosol_0 | 2.7.7.41 | Tepidimicrobiaceae_MAG_12__testmultiplegenomes.RAST.CDS.946 | -
rxn10260_c0: anteisoheptadecanoyl-CDPdiacylglycerol:sn-glycerol-3-phosphate 3-phosphatidyltransferase | Glycerol-3-phosphate + CDP-1,2-dianteisoheptadecanoylglycerol ⇌ CMP + Dianteisoheptadecanoylphosphatidylglycerophosphate | cytosol_0 | 2.7.8.5 | Tepidimicrobiaceae_MAG_12__testmultiplegenomes.RAST.CDS.477 | -
rxn10060_c0: NAD kinase (dTTP) | NAD + TTP → NADP + H+ + dTDP | cytosol_0 | 2.7.1.23 | Tepidimicrobiaceae_MAG_12__testmultiplegenomes.RAST.CDS.1247 | -
rxn10307_c0: palmitoyl-lipoteichoic acid synthesis (n=24), linked, N-acetylglucosamine substituted | 24 UDP-N-acetylglucosamine + Palmitoyllipoteichoic acid (n=24), linked, unsubstituted ⇌ 24 UDP + Palmitoyllipoteichoic acid (n=24), linked, N-acetyl-D-glucosamine | cytosol_0 | 2.7.8.- | Tepidimicrobiaceae_MAG_12__testmultiplegenomes.RAST.CDS.1623 | -
rxn12638_c0: methionyl aminopeptidase | H2O + gly-pro-L → Glycine + L-Proline | cytosol_0 | - | Tepidimicrobiaceae_MAG_12__testmultiplegenomes.RAST.CDS.813 | -
rxn10256_c0: isopentadecanoyl-Diacylglycerol kinase | ATP + 1,2-Diisopentadecanoyl-sn-glycerol ⇌ ADP + 1,2-diisopentadecanoyl-sn-glycerol 3-phosphate | cytosol_0 | 2.7.1.107 | Tepidimicrobiaceae_MAG_12__testmultiplegenomes.RAST.CDS.970 | -
rxn10223_c0: isopentadecanoyl-phosphatidate cytidylyltransferase | CTP + 1,2-diisopentadecanoyl-sn-glycerol 3-phosphate → PPi + H+ + CDP-1,2-diisopentadecanoylglycerol | cytosol_0 | 2.7.7.41 | Tepidimicrobiaceae_MAG_12__testmultiplegenomes.RAST.CDS.946 | -
rxn10262_c0: isopentadecanoyl-CDPdiacylglycerol:sn-glycerol-3-phosphate 3-phosphatidyltransferase | Glycerol-3-phosphate + CDP-1,2-diisopentadecanoylglycerol ⇌ CMP + Diisopentadecanoylphosphatidylglycerophosphate | cytosol_0 | 2.7.8.5 | Tepidimicrobiaceae_MAG_12__testmultiplegenomes.RAST.CDS.477 | -
rxn10314_c0: anteisopentadecanoyl-lipoteichoic acid synthesis (n=24), linked, N-acetylglucosamine substituted | 24 UDP-N-acetylglucosamine + Anteisopentadecanoyllipoteichoic acid (n=24), linked, unsubstituted ⇌ 24 UDP + Anteisopentadecanoyllipoteichoic acid (n=24), linked, N-acetyl-D-glucosamine | cytosol_0 | 2.7.8.- | Tepidimicrobiaceae_MAG_12__testmultiplegenomes.RAST.CDS.1623 | -
rxn08300_c0: diacylglycerol kinase (n-C18:1) | ATP + 1,2-Diacyl-sn-glycerol dioctadec-11-enoyl ⇌ ADP + 1,2-dioctadec-11-enoyl-sn-glycerol 3-phosphate | cytosol_0 | 2.7.1.107 | Tepidimicrobiaceae_MAG_12__testmultiplegenomes.RAST.CDS.970 | -
rxn08312_c0: CDP-diacylglycerol synthetase (n-C18:1) | CTP + 1,2-dioctadec-11-enoyl-sn-glycerol 3-phosphate → PPi + H+ + CDP-1,2-dioctadec-11-enoylglycerol | cytosol_0 | 2.7.7.41 | Tepidimicrobiaceae_MAG_12__testmultiplegenomes.RAST.CDS.946 | -
rxn09114_c0: Phosphatidylglycerol synthase (n-C18:1) | Glycerol-3-phosphate + CDP-1,2-dioctadec-11-enoylglycerol ⇌ CMP + Phosphatidylglycerophosphate dioctadec-11-enoyl | cytosol_0 | 2.7.8.5 | Tepidimicrobiaceae_MAG_12__testmultiplegenomes.RAST.CDS.477 | -
rxn08297_c0: diacylglycerol kinase (n-C16:0) | ATP + 1,2-Diacyl-sn-glycerol dihexadecanoyl → ADP + 1,2-dihexadecanoyl-sn-glycerol 3-phosphate | cytosol_0 | 2.7.1.107 | Tepidimicrobiaceae_MAG_12__testmultiplegenomes.RAST.CDS.970 | -
rxn08309_c0: CDP-diacylglycerol synthetase (n-C16:0) | CTP + 1,2-dihexadecanoyl-sn-glycerol 3-phosphate → PPi + H+ + CDP-1,2-dihexadecanoylglycerol | cytosol_0 | 2.7.7.41 | Tepidimicrobiaceae_MAG_12__testmultiplegenomes.RAST.CDS.946 | -
rxn09111_c0: Phosphatidylglycerol synthase (n-C16:0) | Glycerol-3-phosphate + CDP-1,2-dihexadecanoylglycerol ⇌ CMP + Phosphatidylglycerophosphate dihexadecanoyl | cytosol_0 | 2.7.8.5 | Tepidimicrobiaceae_MAG_12__testmultiplegenomes.RAST.CDS.477 | -
rxn03406_c0: Undecaprenyl-diphospho-N-acetylmuramoyl-(N-acetylglucosamine)- | ATP + NH3 + Undecaprenyl-diphospho-N-acetylmuramoyl-(N-acetylglucosamine)-L-alanyl-D-glutamyl-L-lysyl-D-alanyl-D-alanine → ADP + Phosphate + H+ + Undecaprenyl-diphospho-N-acetylmuramoyl-(N-acetylglucosamine)-L-alanyl-D-glutaminyl-L-lysyl-D-alanyl-D-alanine | cytosol_0 | 6.3.1.2 | Tepidimicrobiaceae_MAG_12__testmultiplegenomes.RAST.CDS.763 | -
rxn09562_c0: guanylate kinase (GMP:dATP) | H+ + dATP + GMP ⇌ GDP + dADP | cytosol_0 | - | Tepidimicrobiaceae_MAG_12__testmultiplegenomes.RAST.CDS.215 | -
rxn13784_c0: RNA transcription | → RNA transcription | cytosol_0 | - | (Tepidimicrobiaceae_MAG_12__testmultiplegenomes.RAST.CDS.1139 or Tepidimicrobiaceae_MAG_12__testmultiplegenomes.RAST.CDS.959 or Tepidimicrobiaceae_MAG_12__testmultiplegenomes.RAST.CDS.960) and Tepidimicrobiaceae_MAG_12__testmultiplegenomes.RAST.CDS.105 and Tepidimicrobiaceae_MAG_12__testmultiplegenomes.RAST.CDS.1652 and (Tepidimicrobiaceae_MAG_12__testmultiplegenomes.RAST.CDS.960 or Tepidimicrobiaceae_MAG_12__testmultiplegenomes.RAST.CDS.959 or Tepidimicrobiaceae_MAG_12__testmultiplegenomes.RAST.CDS.1139) and Tepidimicrobiaceae_MAG_12__testmultiplegenomes.RAST.CDS.1361 | -
rxn08893_c0: murein D,D-carboxypeptidase (murein5p4p) (periplasm) | H2O + two linked disacharide pentapeptide and tetrapeptide murein units (uncrosslinked, middle of chain) ⇌ D-Alanine + two linked disacharide tetrapeptide murein units (uncrosslinked, middle of chain) | cytosol_0 | 3.4.16.4 | Tepidimicrobiaceae_MAG_12__testmultiplegenomes.RAST.CDS.781 or Tepidimicrobiaceae_MAG_12__testmultiplegenomes.RAST.CDS.371 or Tepidimicrobiaceae_MAG_12__testmultiplegenomes.RAST.CDS.1174 | -
rxn08890_c0: murein D,D-carboxypeptidase (murein5px4p) (periplasm) | H2O + two disacharide linked murein units, pentapeptide crosslinked tetrapeptide (A2pm->D-ala) (middle of chain) ⇌ D-Alanine + two disacharide linked murein units, tetrapeptide corsslinked tetrapeptide (A2pm->D-ala) (middle of chain) | cytosol_0 | 3.4.16.4 | Tepidimicrobiaceae_MAG_12__testmultiplegenomes.RAST.CDS.1174 or Tepidimicrobiaceae_MAG_12__testmultiplegenomes.RAST.CDS.781 or Tepidimicrobiaceae_MAG_12__testmultiplegenomes.RAST.CDS.371 | -
rxn12643_c0: aminopeptidase | H2O + Ala-Leu → L-Alanine + L-Leucine | cytosol_0 | 3.4.13.18 | Tepidimicrobiaceae_MAG_12__testmultiplegenomes.RAST.CDS.813 | -
rxn10299_c0: myristoyl-lipoteichoic acid synthesis (n=24), linked, glucose substituted | 24 UDP-glucose + Myristoyllipoteichoic acid (n=24), linked, unsubstituted ⇌ 24 UDP + Myristoyllipoteichoic acid (n=24), linked, glucose substituted | cytosol_0 | 2.4.1.52 | Tepidimicrobiaceae_MAG_12__testmultiplegenomes.RAST.CDS.1453 or Tepidimicrobiaceae_MAG_12__testmultiplegenomes.RAST.CDS.549 | -
rxn13782_c0: Protein biosynthesis | → Protein biosynthesis | cytosol_0 | - | (Tepidimicrobiaceae_MAG_12__testmultiplegenomes.RAST.CDS.1583 and Tepidimicrobiaceae_MAG_12__testmultiplegenomes.RAST.CDS.301 and (Tepidimicrobiaceae_MAG_12__testmultiplegenomes.RAST.CDS.776 or Tepidimicrobiaceae_MAG_12__testmultiplegenomes.RAST.CDS.1297) and Tepidimicrobiaceae_MAG_12__testmultiplegenomes.RAST.CDS.1137 and Tepidimicrobiaceae_MAG_12__testmultiplegenomes.RAST.CDS.902 and Tepidimicrobiaceae_MAG_12__testmultiplegenomes.RAST.CDS.1136 and Tepidimicrobiaceae_MAG_12__testmultiplegenomes.RAST.CDS.1315 and Tepidimicrobiaceae_MAG_12__testmultiplegenomes.RAST.CDS.90 and Tepidimicrobiaceae_MAG_12__testmultiplegenomes.RAST.CDS.84 and Tepidimicrobiaceae_MAG_12__testmultiplegenomes.RAST.CDS.450 and Tepidimicrobiaceae_MAG_12__testmultiplegenomes.RAST.CDS.587 and Tepidimicrobiaceae_MAG_12__testmultiplegenomes.RAST.CDS.1580 and Tepidimicrobiaceae_MAG_12__testmultiplegenomes.RAST.CDS.403 and Tepidimicrobiaceae_MAG_12__testmultiplegenomes.RAST.CDS.86 and Tepidimicrobiaceae_MAG_12__testmultiplegenomes.RAST.CDS.1582 and Tepidimicrobiaceae_MAG_12__testmultiplegenomes.RAST.CDS.85 and Tepidimicrobiaceae_MAG_12__testmultiplegenomes.RAST.CDS.87 and Tepidimicrobiaceae_MAG_12__testmultiplegenomes.RAST.CDS.1593 and Tepidimicrobiaceae_MAG_12__testmultiplegenomes.RAST.CDS.903 and Tepidimicrobiaceae_MAG_12__testmultiplegenomes.RAST.CDS.1649 and Tepidimicrobiaceae_MAG_12__testmultiplegenomes.RAST.CDS.1581 and (Tepidimicrobiaceae_MAG_12__testmultiplegenomes.RAST.CDS.1544 or Tepidimicrobiaceae_MAG_12__testmultiplegenomes.RAST.CDS.805) and Tepidimicrobiaceae_MAG_12__testmultiplegenomes.RAST.CDS.941 and Tepidimicrobiaceae_MAG_12__testmultiplegenomes.RAST.CDS.88 and Tepidimicrobiaceae_MAG_12__testmultiplegenomes.RAST.CDS.1521 and Tepidimicrobiaceae_MAG_12__testmultiplegenomes.RAST.CDS.1133 and Tepidimicrobiaceae_MAG_12__testmultiplegenomes.RAST.CDS.1631 and Tepidimicrobiaceae_MAG_12__testmultiplegenomes.RAST.CDS.623 and Tepidimicrobiaceae_MAG_12__testmultiplegenomes.RAST.CDS.840 and Tepidimicrobiaceae_MAG_12__testmultiplegenomes.RAST.CDS.89 and Tepidimicrobiaceae_MAG_12__testmultiplegenomes.RAST.CDS.1630 and Tepidimicrobiaceae_MAG_12__testmultiplegenomes.RAST.CDS.106 and Tepidimicrobiaceae_MAG_12__testmultiplegenomes.RAST.CDS.1595 and Tepidimicrobiaceae_MAG_12__testmultiplegenomes.RAST.CDS.1130 and Tepidimicrobiaceae_MAG_12__testmultiplegenomes.RAST.CDS.31 and Tepidimicrobiaceae_MAG_12__testmultiplegenomes.RAST.CDS.1415 and Tepidimicrobiaceae_MAG_12__testmultiplegenomes.RAST.CDS.1129 and Tepidimicrobiaceae_MAG_12__testmultiplegenomes.RAST.CDS.1132 and Tepidimicrobiaceae_MAG_12__testmultiplegenomes.RAST.CDS.1148 and Tepidimicrobiaceae_MAG_12__testmultiplegenomes.RAST.CDS.1131 and Tepidimicrobiaceae_MAG_12__testmultiplegenomes.RAST.CDS.1594 and Tepidimicrobiaceae_MAG_12__testmultiplegenomes.RAST.CDS.244 and (Tepidimicrobiaceae_MAG_12__testmultiplegenomes.RAST.CDS.1147 or Tepidimicrobiaceae_MAG_12__testmultiplegenomes.RAST.CDS.1304) and (Tepidimicrobiaceae_MAG_12__testmultiplegenomes.RAST.CDS.1150 or Tepidimicrobiaceae_MAG_12__testmultiplegenomes.RAST.CDS.245)) or Tepidimicrobiaceae_MAG_12__testmultiplegenomes.RAST.CDS.277 | -
rxn08073_c0: N-Acetyl-D-glucosamine(anhydrous)N-Acetylmuramyl-tripeptide amidase | H2O + N-Acetyl-D-glucosamine(anhydrous)N-Acetylmuramyl-tripeptide ⇌ L-alanine-D-glutamate-meso-2,6-diaminoheptanedioate + N-Acetyl-D-glucosamine(anhydrous)N-Acetylmuramic acid | cytosol_0 | - | Tepidimicrobiaceae_MAG_12__testmultiplegenomes.RAST.CDS.892 or Tepidimicrobiaceae_MAG_12__testmultiplegenomes.RAST.CDS.812 | -
rxn08123_c0: anhydrous-N-Acetylmuramyl-tripeptide amidase | H2O + 1,6-anhydrous-N-Acetylmuramyl-tripeptide ⇌ L-alanine-D-glutamate-meso-2,6-diaminoheptanedioate + 1,6-anhydrous-N-Acetylmuramate | cytosol_0 | - | Tepidimicrobiaceae_MAG_12__testmultiplegenomes.RAST.CDS.892 or Tepidimicrobiaceae_MAG_12__testmultiplegenomes.RAST.CDS.812 | -
rxn08124_c0: anhydrous-N-Acetylmuramyl-tetrapeptide amidase | H2O + 1,6-anhydrous-N-Acetylmuramyl-tetrapeptide ⇌ L-alanine-D-glutamate-meso-2,6-diaminoheptanedioate-D-alanine + 1,6-anhydrous-N-Acetylmuramate | cytosol_0 | - | Tepidimicrobiaceae_MAG_12__testmultiplegenomes.RAST.CDS.812 or Tepidimicrobiaceae_MAG_12__testmultiplegenomes.RAST.CDS.892 | -
rxn10258_c0: isohexadecanoyl-Diacylglycerol kinase | ATP + 1,2-Diisohexadecanoyl-sn-glycerol → ADP + 1,2-diisohexadecanoyl-sn-glycerol 3-phosphate | cytosol_0 | 2.7.1.107 | Tepidimicrobiaceae_MAG_12__testmultiplegenomes.RAST.CDS.970 | -